Gut microbiome atlas model msp_0140: D-Glutamine and D-glutamate metabolism
Organism: Klebsiella oxytoca (metagenomic species pangenome msp_0140)
4 reactions.
The model file names no subsystems; reactions are grouped by the subsystem or pathway that their identifiers have in BiGG, VMH, KEGG or MetaCyc, so a group may be only a fragment of its pathway.

1. L-Glutamate racemase (rxn00193), EC 5.1.1.3
   L-Glutamate ⇌ D-Glutamate  (cytosol)

2. UDP-N-acetylmuramoyl-L-alanine:D-glutamate ligase(ADP-forming) (rxn02008), EC 6.3.2.9
   ATP + D-Glutamate + UDP-N-acetylmuramoyl-L-alanine → ADP + Phosphate + H+ + UDP-N-acetylmuramoyl-L-alanyl-D-glutamate  (cytosol)

3. D-Glutamine amidohydrolase (rxn01153), EC 3.5.1.2, 3.5.1.35, 3.5.1.38
   H2O + D-Glutamine → NH3 + D-Glutamate  (cytosol)

4. UDP-N-acetylmuramate:L-alanine ligase (ADP-forming) (rxn02286), EC 6.3.2.8
   ATP + L-Alanine + UDP-MurNAc → ADP + Phosphate + H+ + UDP-N-acetylmuramoyl-L-alanine  (cytosol)